Sesquiterpenoid and triterpenoid biosynthesis in an organism or community that the file does not name
Subsystem of The Consensus Genome-Scale Metabolic Model of Yeast (rpazuki/Organisms-Of-Interest), a genome-scale metabolic model of an organism or community that the file does not name. It holds 3 reactions and 2 genes.

1. squalene epoxidase (NAD), EC 1.14.14.17
   H+ + NADH + oxygen + squalene → (S)-2,3-epoxysqualene + H2O + NAD  (endoplasmic reticulum)
   Genes: YGR175C [Fusarium_graminearum@Seq_8155]
   Evidence: PMID 10622712

2. squalene epoxidase (NADP), EC 1.14.14.17
   H+ + NADPH + oxygen + squalene → (S)-2,3-epoxysqualene + H2O + NADP(+)  (endoplasmic reticulum)
   Genes: YGR175C [Fusarium_graminearum@Seq_8155]
   Evidence: PMID 10622712

3. squalene synthase, EC 2.5.1.21
   2 farnesyl diphosphate + H+ + NADPH → 2 diphosphate + NADP(+) + squalene  (cytoplasm)
   Genes: YHR190W [Fusarium_graminearum@Seq_6957]